# Cardiolipin Biosynthesis CL(14:0/14:1(9Z)/18:1(11Z)/20:0) (PW008614)

Organism: Saccharomyces cerevisiae S288C
Source: YMDB

## Proteins
Probable 1-acyl-sn-glycerol-3-phosphate acyltransferase (SLC1, YDL052C, P33333); Glycerol-3-phosphate O-acyltransferase 1 (GPT1, YBL011W, P32784); Glycerol-3-phosphate O-acyltransferase 2 (GPT2, YKR067W, P36148); Lysophospholipid acyltransferase (ALE1, YOR175C, Q08548); CDP-diacylglycerol--glycerol-3-phosphate 3-phosphatidyltransferase (PGS1, YCL004W, P25578); Phosphatidate cytidylyltransferase (CDS1, YBR029C, P38221); Cardiolipin synthase (CRD1, YDL142C, Q07560); Lipase 5 (TGL5, YOR081C, Q12043); Lipase 4 (TGL4, YKR089C, P36165); Phosphatidylglycerophosphatase GEP4, mitochondrial (GEP4, YHR100C, P38812); Taz1p (N1NWI7); Cld1p (N1P9W4); Mitochondrial distribution and morphology protein 35 (MDM35, YKL053C-A, O60200); Mitochondrial distribution and morphology protein 10 (MDM10, YAL010C, P18409); Maintenance of mitochondrial morphology protein 1 (MMM1, YLL006W, P41800); Mitochondrial distribution and morphology protein 34 (MDM34, YGL219C, P53083); Phosphatidate cytidylyltransferase, mitochondrial (TAM41, YGR046W, P53230); Protein UPS1, mitochondrial (UPS1, YLR193C, Q05776); Lysophosphatidic acid:oleoyl-CoA acyltransferase 1 (LOA1, YPR139C, Q06508); Mitochondrial distribution and morphology protein 12 (MDM12, YOL009C, Q92328)

## Metabolites
Coenzyme A; Glycerol 3-phosphate; Pyrophosphate; LPA(16:0/0:0); Cytidine triphosphate; Palmityl-CoA; Dihydroxyacetone phosphate; Cytidine monophosphate; NADPH; NADP; hexadec-2-enoyl-CoA; palmitoyl-CoA; hydron; water; phosphate; PA(16:0/16:1(9Z)); CL(14:0/14:1(9Z)/18:1(11Z)/20:0); 1-MLCL(0:0/16:0/16:0/16:0); 2-MLCL(16:0/16:0/16:0/0:0); CDP-DG(14:0/14:1(9Z)); CDP-DG(18:1(11Z)/20:0); PA(14:0/14:1(9Z)); PGP(16:0/16:0); PG(16:0/16:0); Glycerone phosphate

## Reactions of these enzymes among the pathway's metabolites
1. PA(14:0/14:1(9Z)) + Hydrogen Ion + Cytidine triphosphate => Pyrophosphate + CDP-DG(14:0/14:1(9Z)); enzyme: Phosphatidate cytidylyltransferase (CDS1), Phosphatidate cytidylyltransferase, mitochondrial (TAM41)
2. CDP-DG(14:0/14:1(9Z)) + Glycerol 3-phosphate => PGP(16:0/16:0) + Hydrogen Ion + Cytidine monophosphate; enzyme: CDP-diacylglycerol--glycerol-3-phosphate 3-phosphatidyltransferase (PGS1)
3. PGP(16:0/16:0) + water => phosphate + PG(16:0/16:0); enzyme: Phosphatidylglycerophosphatase GEP4, mitochondrial (GEP4)
4. PG(16:0/16:0) + CDP-DG(18:1(11Z)/20:0) => Cytidine monophosphate + Hydrogen Ion + CL(14:0/14:1(9Z)/18:1(11Z)/20:0); enzyme: Cardiolipin synthase (CRD1)
5. CL(14:0/14:1(9Z)/18:1(11Z)/20:0) => 1-MLCL(0:0/16:0/16:0/16:0); enzyme: Cld1p (N1P9W4)
6. 2-MLCL(16:0/16:0/16:0/0:0) => CL(14:0/14:1(9Z)/18:1(11Z)/20:0); enzyme: Taz1p (N1NWI7)